Cardiolipin Biosynthesis CL(12:0/14:0/15:0/25:1(9Z)) (SMP0005373, PW006171)

Organism: Saccharomyces cerevisiae
Category: Metabolite Pathway / Metabolic

Steps
1. Hydrogen Ion + Glycerone phosphate + NADPH => NADP + Glycerol 3-phosphate
2. (2E)-Hexadecenoyl-CoA + Glycerol 3-phosphate => Coenzyme A + 1-palmitoylglycerol 3-phosphate; catalysed by Glycerol-3-phosphate O-acyltransferase (GPT2, SCT1)
3. Palmityl-CoA + 1-palmitoylglycerol 3-phosphate => Coenzyme A + PA(12:0/14:0); catalysed by oleoyl-CoA: lysophosphatidate acyltransferase (LOA1, ALE1, TGL4, SLC1, TGL5)
4. Transport: PA(12:0/14:0) [Mitochondrial Outer Membrane] => PA(12:0/14:0) [Inner Membrane]; transporter: Ups1/Mdm35p heterodimer (UPS1, MDM35)
5. Transport: PA(12:0/14:0) [Endoplasmic Reticulum] => PA(12:0/14:0) [Mitochondrial Outer Membrane]; transporter: ERMES COMPLEX (MMM1, MDM12, MDM10, MDM34)
6. Cytidine triphosphate + Hydrogen Ion + PA(12:0/14:0) => CDP-DG(12:0/14:0) + Pyrophosphate; catalysed by Phosphatidate cytidylyltransferase (CDS1, TAM41); EC 2.7.7.41
7. CDP-DG(12:0/14:0) + Glycerol 3-phosphate => Cytidine monophosphate + PGP(16:0/16:0) + Hydrogen Ion; catalysed by CDP-diacylglycerol--glycerol-3-phosphate 3-phosphatidyltransferase (PGS1); EC 2.7.8.5
8. Water + PGP(16:0/16:0) => PG(16:0/16:0) + Phosphate; catalysed by Phosphatidylglycerophosphatase GEP4, mitochondrial (GEP4); EC 3.1.3.27
9. PG(16:0/16:0) + CDP-DG(15:0/25:1(9Z)) => Cytidine monophosphate + CL(12:0/14:0/15:0/25:1(9Z)) + Hydrogen Ion; catalysed by Cardiolipin synthase (CMP-forming) (CRD1); EC 2.7.8.41
10. CL(12:0/14:0/15:0/25:1(9Z)) => CL(12:0/14:0/15:0/25:1(9Z)) (the change is not specified)
11. CL(12:0/14:0/15:0/25:1(9Z)) => 1-MLCL(0:0/16:0/16:0/16:0); catalysed by lipase Cldp1 (CENPK1137D_3078)
12. 1-MLCL(0:0/16:0/16:0/16:0) => 2-MLCL(16:0/16:0/16:0/0:0)
13. 2-MLCL(16:0/16:0/16:0/0:0) => 2-MLCL(16:0/16:0/16:0/0:0) (the change is not specified)
14. 2-MLCL(16:0/16:0/16:0/0:0) => CL(12:0/14:0/15:0/25:1(9Z)); catalysed by transacylase Taz1p (CENPK1137D_1833)

Proteins
Glycerol-3-phosphate O-acyltransferase 2 (GPT2, P36148); Glycerol-3-phosphate O-acyltransferase 1 (SCT1, P32784); acyl-CoA:lyso-phospholipid acyltransferase (ALE1, Q08548); Probable 1-acyl-sn-glycerol-3-phosphate acyltransferase (SLC1, P33333); Lipase 4 (TGL4, P36165); Lysophosphatidic acid:oleoyl-CoA acyltransferase 1 (LOA1, Q06508); Lipase 5 (TGL5, Q12043); CDP-diacylglycerol--glycerol-3-phosphate 3-phosphatidyltransferase (PGS1, P25578); Phosphatidate cytidylyltransferase, mitochondrial (TAM41, P53230); Phosphatidylglycerophosphatase GEP4, mitochondrial (GEP4, P38812); Protein UPS1, mitochondrial (UPS1, Q05776); Mitochondrial distribution and morphology protein 34 (MDM34, P53083); Phosphatidate cytidylyltransferase (CDS1, P38221); Mitochondrial distribution and morphology protein 35 (MDM35, O60200); Maintenance of mitochondrial morphology protein 1 (MMM1, P41800); Mitochondrial distribution and morphology protein 10 (MDM10, P18409); Mitochondrial distribution and morphology protein 12 (MDM12, Q92328); Cardiolipin synthase (CMP-forming) (CRD1, Q07560); lipase Cldp1 (CENPK1137D_3078, N1P9W4); transacylase Taz1p (CENPK1137D_1833, N1NWI7)

Metabolites
(2E)-Hexadecenoyl-CoA; 1-MLCL(0:0/16:0/16:0/16:0); 1-palmitoylglycerol 3-phosphate; 2-MLCL(16:0/16:0/16:0/0:0); CDP-DG(12:0/14:0); CDP-DG(15:0/25:1(9Z)); CL(12:0/14:0/15:0/25:1(9Z)); Coenzyme A; Cytidine monophosphate; Cytidine triphosphate; Glycerol 3-phosphate; Glycerone phosphate; Hydrogen Ion; NADP; NADPH; PA(12:0/14:0); PG(16:0/16:0); PGP(16:0/16:0); Palmityl-CoA; Phosphate; Pyrophosphate; Water

Summary
The biosynthesis of cardiolipin (CL) begins in the endoplasmic reticulum. Glycerone phosphate interacts with an NADPH resulting in the release of NADP and glycerol 3-phosphate. Glycerol 3-phosphate reacts with glycerol-3-phosphate O-acyltransferase resulting in the release of 1-acyl-sn-glycerol 3-phosphate (lysophosphatidic acid or LysoPA). The resulting compound reacts with an acyl-CoA via lysophosphatidate acyltransferase, resulting in the release of a phosphatidic acid (PA or 1,2-diacyl-sn-glycerol 3-phosphate). Phosphatidic acid is transported to the mitochondrial outer membrane. Once in, it gets transported into the mitochondrial inner membrane. The phosphatidic acid reacts with cytidine triphosphate through a phosphatidate cytidyltransferase resulting in the release of a CDP-diacylglycerol (CDP-DG). The resulting compound reacts with a glycerol 3-phosphate through a CDP-diacylglycerol-glycerol-3-phosphate 3-phosphatidyltransferase resulting in the release of cytidine monophosphate and phosphatidylglycerophosphate (PGP). PGP reacts with phosphatidylglycerophosphatase GEP4 resulting in the release of phosphatidylglycerol (PG). PG reacts with a CDP-DG through a cardiolipin synthase resulting in the release of CL and cytidine monophosphate. Cardiolipin remodelling begins with the removal of an acyl chain to form 1-monolysocardiolipin (1-MLCL) via the lipase Cld1p. This is followed by the enzyme Taz1p transferring an acyl chain from a phospholipid (e.g. phosphatidylcholine) to reform cardiolipin.

References
PMID 8196651, PMID 7961476, PMID 15210723, PMID 7476212, PMID 8789261, PMID 9169874, PMID 11544256, PMID 8196765, PMID 24374639, PMID 7608137, PMID 1332308, PMID 8972579, PMID 8203164